One subsystem of SRR9275402.asm1 (Gibbons-Lab/2021_microbiome_course_data), a genome-scale metabolic model of an organism or community that the file does not name: 5 reactions and 4 genes.
The model file names no subsystems; reactions are grouped by the subsystem or pathway that their identifiers have in BiGG, VMH, KEGG or MetaCyc, so a group may be only a fragment of its pathway.

1. Acetyl-CoA synthetase
   Acetate + ATP + CoA => Acetyl-CoA + AMP + Diphosphate  (cytosol)
   Genes: k141_146_7

2. Isocitrate:NADP+ oxidoreductase (decarboxylating)
   Isocitrate + NADP+ <=> H+ + NADPH + Oxalosuccinate  (cytosol)
   Genes: k141_372_133

3. Oxalosuccinate carboxy-lyase (2-oxoglutarate-forming)
   H+ + Oxalosuccinate => 2-Oxoglutarate + CO2  (cytosol)
   Genes: k141_372_133

4. Phosphofructokinase (s7p)
   ATP + Sedoheptulose 7-phosphate => ADP + Sedoheptulose 1,7-bisphosphate + H+  (cytosol)
   Genes: k141_372_158

5. Succinate dehydrogenase dehydrogenase (menaquinone 8 as acceptor)
   FAD + 2 H+ + Menaquinone 7 + Succinate => FADH2 + Fumarate + Menaquinol 7  (cytosol)
   Genes: k141_166_57

Subsystem: Energy Production and Conversion